Nucleotide Metabolism in an organism or community that the file does not name
Subsystem of NL_bin_6_pep (JianfengLiu1/Biohydrogen_GEMs_iMeta), a genome-scale metabolic model of an organism or community that the file does not name. It holds 24 reactions and 5 genes.
The model file names no subsystems; reactions are grouped by the subsystem or pathway that their identifiers have in BiGG, VMH, KEGG or MetaCyc, so a group may be only a fragment of its pathway.

1. Adenylate kinase (Inorganic triphosphate) (ADK2), EC 2.7.4.3
   AMP + Inorganic triphosphate <-> ADP + Diphosphate  (cytosol)
   Genes: NL_bin_6_GM001362

2. Adenylate kinase (Inorganic triphosphate) (ADK2_1)
   AMP + Inorganic triphosphate <-> ADP + Diphosphate  (cytosol)
   Genes: NL_bin_6_GM001362

3. DTTP cytidine 5'-phosphotransferase (CDDTPP)
   Cytidine + DTTP <-> CMP + DTDP + H+  (cytosol)
   Genes: NL_bin_6_GM001075

4. CMP deaminase (CMPDAi), EC 3.5.4.12
   CMP + H2O + H+ -> Ammonium + UMP  (cytosol)
   Genes: NL_bin_6_GM000001

5. CTP synthase  NH3 (CTPS1), EC 6.3.4.2
   ATP + Ammonium + UTP -> ADP + CTP + 2 H+ + Phosphate  (cytosol)
   Genes: NL_bin_6_GM001192

6. Cytidine kinase (ATP) (CYTDK1_1)
   ATP + Cytidine -> ADP + CMP + H+  (cytosol)
   Genes: NL_bin_6_GM001075

7. Cytidine kinase (GTP) (CYTDK2_1)
   Cytidine + GTP -> CMP + GDP + H+  (cytosol)
   Genes: NL_bin_6_GM001075

8. Cytidylate kinase (dCMP,dGTP) (CYTK11_1)
   Cytidine + DGTP <-> CMP + DGDP + H+  (cytosol)
   Genes: NL_bin_6_GM001075

9. DATP cytidine 5'-phosphotransferase (DACTPP)
   Cytidine + DATP -> CMP + DADP + H+  (cytosol)
   Genes: NL_bin_6_GM001075

10. DATP uridine 5'-phosphotransferase (DAUPP)
   DATP + Uridine -> DADP + UMP + H+  (cytosol)
   Genes: NL_bin_6_GM001075

11. DCTP cytidine 5'-phosphotransferase (DCPP)
   Cytidine + DCTP -> CMP + DCDP + H+  (cytosol)
   Genes: NL_bin_6_GM001075

12. DGTP uridine 5'-phosphotransferase (DGUPP)
   DGTP + Uridine -> DGDP + UMP + H+  (cytosol)
   Genes: NL_bin_6_GM001075

13. DTTP uridine 5'-phosphotransferase (DTUPP)
   DTTP + Uridine -> DTDP + UMP + H+  (cytosol)
   Genes: NL_bin_6_GM001075

14. DUTP cytidine 5'-phosphotransferase (DUCYTP)
   Cytidine + DUTP -> CMP + DUDP + H+  (cytosol)
   Genes: NL_bin_6_GM001075

15. Deoxyuridine phosphorylase (DURIPP_1)
   Deoxyuridine + Phosphate <-> 2-Deoxy-D-ribose 1-phosphate + Uracil  (cytosol)
   Genes: NL_bin_6_GM001446

16. DUTP uridine 5'-phosphotransferase (DUUPP)
   DUTP + Uridine -> DUDP + UMP + H+  (cytosol)
   Genes: NL_bin_6_GM001075

17. Pyrimidine-nucleoside phosphorylase (cytosine) (PYNP1_1)
   Cytidine + Phosphate <-> Cytosine + Alpha-D-Ribose 1-phosphate  (cytosol)
   Genes: NL_bin_6_GM001446

18. Pyrimidine-nucleoside phosphorylase (uracil) (PYNP2r_1)
   Phosphate + Uridine -> Alpha-D-Ribose 1-phosphate + Uracil  (cytosol)
   Genes: NL_bin_6_GM001446

19. UTP cytidine 5'-phosphotransferase (UCPP)
   Cytidine + UTP -> CMP + UDP + H+  (cytosol)
   Genes: NL_bin_6_GM001075

20. DCTP uridine 5'-phosphotransferase (UDCTPP)
   DCTP + Uridine -> DCDP + UMP + H+  (cytosol)
   Genes: NL_bin_6_GM001075

21. UTP uridine 5'-phosphotransferase (UDUPP)
   Uridine + UTP -> UDP + UMP + H+  (cytosol)
   Genes: NL_bin_6_GM001075

22. Uridine kinase (ATP:Uridine) (URIK1_1)
   ATP + Uridine -> ADP + UMP + H+  (cytosol)
   Genes: NL_bin_6_GM001075

23. Uridine kinase (GTP:Uridine) (URIK2_1)
   GTP + Uridine -> GDP + UMP + H+  (cytosol)
   Genes: NL_bin_6_GM001075

24. Uridine kinase (ITP:Uridine) (URIK3_1)
   ITP + Uridine -> IDP + UMP + H+  (cytosol)
   Genes: NL_bin_6_GM001075